One subsystem of AGORA2 Streptococcus agalactiae GB00002, a genome-scale metabolic model of Streptococcus agalactiae GB00002, version 2.01: 6 reactions and 6 genes.

1. 5-Hydroxy-L-Tryptophan Decarboxy-Lyase, EC 4.1.1.28
   5-hydroxy-L-tryptophan + H+ -> CO2 + Serotonin  (cytosol)
   Genes: WP_000019277.1 or SAG0300_RS115355
   MetaNetX MNXR95078

2. 5-Hydroxykynurenamine Decarboxy-Lyase, EC 4.1.1.28
   5-hydroxykynurenine + H+ -> 5-Hydroxykynurenamine + CO2  (cytosol)
   Genes: WP_000019277.1 or SAG0300_RS115355
   MetaNetX MNXR279

3. Acetyl Coenzyme A C-Acetyltransferase, EC 2.3.1.9
   2 Acetyl-CoA <-> Acetoacetyl-CoA + CoA  (cytosol)
   Genes: SAG0300_RS118515 or (SAG0300_RS118515 or WP_000796102.1)
   Rhea 21039; KEGG R00238; MetaNetX MNXR95194

4. 5-(2-Formylethyl)-4,6-dihydroxypicolinate: NADP+ Oxidoreductase
   5-(beta-Formylethyl)-4,6-dihydroxypicolinate + H2O + NADP+ <-> 5-(beta-Carboxyethyl)-4,6-dihydroxypicolinate + 2 H+ + NADPH  (cytosol)
   Genes: SAG0300_RS114010 or WP_000542452.1

5. 5-(2-Formylethyl)-4,6-dihydroxypicolinate: NAD+ Oxidoreductase
   5-(beta-Formylethyl)-4,6-dihydroxypicolinate + H2O + NAD+ <-> 5-(beta-Carboxyethyl)-4,6-dihydroxypicolinate + 2 H+ + NADH  (cytosol)
   Genes: WP_000542452.1 or SAG0300_RS114010

6. L-Tryptophan Decarboxy-Lyase, EC 4.1.1.28
   H+ + L-tryptophan -> CO2 + Tryptamine  (cytosol)
   Genes: WP_000019277.1 or SAG0300_RS115355
   Rhea 30342; KEGG R00685; MetaNetX MNXR101250

Subsystem: Tryptophan metabolism